One subsystem of AGORA2 Cronobacter sakazakii ES713, a genome-scale metabolic model of Cronobacter sakazakii ES713, version 2.01: 22 reactions and 41 genes.

1. aspartate kinase, irreversible
   L-aspartate + ATP => 4-Phospho-L-aspartate + ADP  (cytosol)
   Genes: 1045857.3.1457.peg or 1045857.3.2220.peg or 1045857.3.2221.peg or 1045857.3.687.peg

2. aspartate-semialdehyde dehydrogenase, EC 1.2.1.11
   L-Aspartate 4-semialdehyde + Nicotinamide adenine dinucleotide phosphate + hydrogenphosphate <=> 4-Phospho-L-aspartate + proton + Nicotinamide adenine dinucleotide phosphate - reduced  (cytosol)
   Genes: 1045857.3.1128_2.peg or 1045857.3.442_2.peg

3. choline dehydrogenase, EC 1.1.1.-, 1.1.1.1
   Choline + Nicotinamide adenine dinucleotide => betaine aldehyde + proton + Nicotinamide adenine dinucleotide - reduced  (cytosol)
   Genes: (GS3_RS18055 or WP_004388580.1) or (WP_004385373.1 or GS3_RS11635 or GS3_RS20025 or GS3_RS19550 or GS3_RS18850 or WP_007866174.1 or WP_004388073.1 or GS3_RS03800)

4. betaine-aldehyde dehydrogenase, EC 1.2.1.8
   betaine aldehyde + Water + Nicotinamide adenine dinucleotide => glycine betaine + 2 proton + Nicotinamide adenine dinucleotide - reduced  (cytosol)
   Genes: GS3_RS18060

5. betaine-aldehyde dehydrogenase, EC 1.2.1.8
   betaine aldehyde + Water + Nicotinamide adenine dinucleotide phosphate => glycine betaine + 2 proton + Nicotinamide adenine dinucleotide phosphate - reduced  (cytosol)
   Genes: GS3_RS18060

6. homoserine dehydrogenase (NADH), EC 1.1.1.3
   L-homoserine + Nicotinamide adenine dinucleotide <=> L-Aspartate 4-semialdehyde + proton + Nicotinamide adenine dinucleotide - reduced  (cytosol)
   Genes: 1045857.3.2220_1.peg or 1045857.3.2221_1.peg or 1045857.3.687_1.peg

7. homoserine dehydrogenase (NADPH), EC 1.1.1.3
   L-homoserine + Nicotinamide adenine dinucleotide phosphate <=> L-Aspartate 4-semialdehyde + proton + Nicotinamide adenine dinucleotide phosphate - reduced  (cytosol)
   Genes: 1045857.3.2220.peg or 1045857.3.2221.peg or 1045857.3.687.peg

8. homoserine kinase, EC 2.7.1.39
   ATP + L-homoserine => ADP + proton + O-phosphonato-L-homoserine(2-)  (cytosol)
   Genes: 1045857.3.2219_6.peg

9. Threonine Synthase, EC 4.2.3.1
   Water + O-phosphonato-L-homoserine(2-) => hydrogenphosphate + L-threonine  (cytosol)
   Genes: 1045857.3.2218.peg

10. Threonine aldolase
   L-threonine => Acetaldehyde + Glycine  (cytosol)
   Genes: 1045857.3.3188.peg

11. glycine-cleavage complex, EC 1.4.4.2
   Glycine + proton + Lipoylprotein => S-Aminomethyldihydrolipoylprotein + Carbon dioxide  (cytosol)
   Genes: GS3_RS08960 or CsakCS931_RS04540 [WP_004384989.1]

12. glycine cleavage complex, EC 2.1.2.10
   S-Aminomethyldihydrolipoylprotein + 5,6,7,8-Tetrahydrofolate => Dihydrolipolprotein + 5,10-Methylenetetrahydrofolate + Ammonium  (cytosol)
   Genes: (GS3_RS08950 and GS3_RS08955) or (WP_004386990.1 or GS3_RS01620)

13. glycine-cleavage complex, EC 1.8.1.4
   Dihydrolipolprotein + Nicotinamide adenine dinucleotide => proton + Lipoylprotein + Nicotinamide adenine dinucleotide - reduced  (cytosol)
   Genes: (GS3_RS08960 and GS3_RS08955) or (unknown gene and GS3_RS08955 and unknown gene)

14. Glycine Hydroxymethyltransferase, Reversible, EC 2.1.2.1
   L-serine + 5,6,7,8-Tetrahydrofolate <=> Glycine + Water + 5,10-Methylenetetrahydrofolate  (cytosol)
   Genes: 1045857.3.259.peg

15. glycine C-acetyltransferase irreversible
   Acetyl-CoA + Glycine => L-2-amino-3-oxobutanoic acid + Coenzyme A  (cytosol)
   Genes: 1045857.3.1310_4.peg

16. L-threonine dehydrogenase, EC 1.1.1.103
   Nicotinamide adenine dinucleotide + L-threonine => L-2-amino-3-oxobutanoic acid + proton + Nicotinamide adenine dinucleotide - reduced  (cytosol)
   Genes: 1045857.3.1309.peg

17. L-Threonine Deaminase, EC 4.3.1.19
   L-threonine => 2-Oxobutanoate + Ammonium  (cytosol)
   Genes: 1045857.3.895_3.peg

18. O-carbamoyl-L-serine ammonia-lyase (decarboxylating; pyruvate-forming)
   Water + proton + O-Carbamoyl-L-serine <=> Carbon dioxide + 2 Ammonium + Pyruvate  (cytosol)
   Genes: WP_004388153.1 or sdaA [WP_004387270.1]

19. 3-Phospho-D-glycerateNAD+ 2-oxidoreductase, EC 1.1.1.95
   3-Phospho-D-glycerate + Nicotinamide adenine dinucleotide <=> 3-phosphonatooxypyruvate(3-) + proton + Nicotinamide adenine dinucleotide - reduced  (cytosol)
   Genes: 1045857.3.1768.peg or 1045857.3.815.peg

20. Phosphoserine Transaminase, EC 2.6.1.52
   3-phosphonatooxypyruvate(3-) + L-glutamate => 2-Oxoglutarate + O-Phospho-L-serine  (cytosol)
   Genes: 1045857.3.3219_2.peg

21. Phosphoserine Phosphatase (L-Serine), EC 3.1.3.3
   Water + O-Phospho-L-serine => hydrogenphosphate + L-serine  (cytosol)
   Genes: 1045857.3.2250_4.peg or 1045857.3.249_6.peg

22. L-Serine hydro-lyase (adding homocysteine)
   Hydrogen sulfide + L-serine => L-cysteine + Water  (cytosol)
   Genes: GS3_RS14635

Genes: 1045857.3.1128_2.peg, 1045857.3.442_2.peg, 1045857.3.1457.peg, 1045857.3.2220.peg, 1045857.3.2221.peg, 1045857.3.687.peg, GS3_RS18060, GS3_RS18055, WP_004388580.1, WP_004385373.1, GS3_RS11635, GS3_RS20025, GS3_RS19550, GS3_RS18850, WP_007866174.1, WP_004388073.1, GS3_RS03800, GS3_RS14635, GS3_RS08960, CsakCS931_RS04540, GS3_RS08950, GS3_RS08955, WP_004386990.1, GS3_RS01620, 1045857.3.259.peg, 1045857.3.1310_4.peg, 1045857.3.2220_1.peg, 1045857.3.2221_1.peg, 1045857.3.687_1.peg, 1045857.3.2219_6.peg, WP_004388153.1, sdaA, 1045857.3.1768.peg, 1045857.3.815.peg, 1045857.3.3219_2.peg, 1045857.3.2250_4.peg, 1045857.3.249_6.peg, 1045857.3.3188.peg, 1045857.3.1309.peg, 1045857.3.895_3.peg, 1045857.3.2218.peg

Subsystem: Glycine, serine, alanine, and threonine metabolism